Cell wall biosynthesis in Salmonella enterica subsp enterica serovar Agona str SL483
Subsystem of AGORA2 Salmonella enterica subsp enterica serovar Agona str SL483, a genome-scale metabolic model of Salmonella enterica subsp enterica serovar Agona str SL483, version 2.01. It holds 38 reactions and 40 genes.

1. R07384 (CDPEAS)
   CMP + 2 proton + Plasmenylethanolamine <=> 1-Alkenyl-2-acylglycerol + CDP-ethanolamine(1-)  (cytosol)
   Genes: WP_000964138.1 or SEAG_RS00955
   MetaNetX MNXR17268

2. Ethanolamine ammonia-lyase (ETHAAL), EC 4.3.1.7
   Ethanolamine => Acetaldehyde + Ammonium  (cytosol)
   Genes: (WP_000769990.1 or SEAG_RS12570) or (SEAG_RS12565 or WP_000372344.1) or (WP_000423763.1 or SEAG_RS09485)
   Rhea 15316; KEGG R00749; MetaNetX MNXR97968

3. Ethanolamine phosphorylase (ETHAP), EC 4.99.1.-
   Ethanolamine + hydrogenphosphate => (2-Aminoethyl)phosphonate + Hydrogen peroxide  (cytosol)
   Genes: SEAG_RS10385 or SEAG_RS17570
   MetaNetX MNXR15609

4. glucosamine-1-phosphate N-acetyltransferase (G1PACT), EC 2.3.1.157
   Acetyl-CoA + D-Glucosamine 1-phosphate => N-Acetyl-D-glucosamine 1-phosphate + Coenzyme A + proton  (cytosol)
   Genes: 454166.8.3977_5_4.peg
   MetaNetX MNXR2417

5. glutamine synthetase (uaaAgld) (GLNSP1), EC 6.3.1.2
   ATP + Ammonium + Undecaprenyl-diphospho-N-acetylmuramoyl-(N-acetylglucosamine)-L-alanyl-D-glutamyl-L-lysyl-D-alanyl-D-alanine => ADP + proton + hydrogenphosphate + Undecaprenyl-diphospho-N-acetylmuramoyl-(N-acetylglucosamine)-L-alanyl-D-glutaminyl-L-lysyl-D-alanyl-D-alanine  (cytosol)
   Genes: SEAG_RS20250
   MetaNetX MNXR83019

6. Hexadecanoyl(palmitoyl)-glycerol-3-phosphate O-acyltransferase (HDG3PACT)
   Glycerol 3-phosphate + fa6coa,Iso-C16:0 CoA Isohexadecanoyl-CoA <=> 1-hexadecanoyl-sn-glycerol 3-phosphate + Coenzyme A  (cytosol)
   Genes: (SEAG_RS21400 or WP_001272784.1) or (SEAG_RS09685 and SEAG_RS16235)
   MetaNetX MNXR80496

7. phosphoglucosamine mutase (PGAMT), EC 5.4.2.10
   D-Glucosamine 1-phosphate <=> D-Glucosamine 6-phosphate  (cytosol)
   Genes: 454166.8.3387_3.peg
   MetaNetX MNXR4183

8. Stearoyl-glycerol-3-phosphate O-acyltransferase (SGAT)
   Glycerol 3-phosphate + Stearoyl-CoA (n-C18:0CoA) => 1-octadecanoyl-sn-glycerol 3-phosphate + Coenzyme A  (cytosol)
   Genes: (WP_001272784.1 or SEAG_RS21400) or (SEAG_RS09685 and SEAG_RS16235)
   MetaNetX MNXR92341

9. Tetradecanoyl-CoA(myristoyl)-glycerol-3-phosphate O-acyltransferase (TDG3PACT)
   Glycerol 3-phosphate + Tetradecanoyl-CoA (n-C14:0CoA) <=> 1-tetradecanoyl-sn-glycerol 3-phosphate + Coenzyme A  (cytosol)
   Genes: (WP_001272784.1 or SEAG_RS21400) or (SEAG_RS09685 and SEAG_RS16235)
   MetaNetX MNXR28660

10. dTDP-4-amino-4,6-dideoxy-D-glucose transaminase (TDPAGTA), EC 2.6.1.59
   dTDP-4-dehydro-6-deoxy-alpha-D-glucose(2-) + L-glutamate => 2-Oxoglutarate + dTDP-4-amino-4,6-dideoxy-D-galactose  (cytosol)
   Genes: SEAG_RS19845
   MetaNetX MNXR76035

11. dTDP-4-amino-4,6-dideoxy-D-glucose acetyltransferase (TDPADGAT), EC 2.3.1.210
   Acetyl-CoA + dTDP-4-amino-4,6-dideoxy-D-galactose => Coenzyme A + dTDP-4-acetamido-4,6-dideoxy-D-galactose + proton  (cytosol)
   Genes: SEAG_RS19840
   MetaNetX MNXR94268

12. DTDP-4-Dehydrorhamnose 3, 5-Epimerase (TDPDRE), EC 5.1.3.13
   dTDP-4-dehydro-6-deoxy-alpha-D-glucose(2-) => dTDP-4-dehydro-6-deoxy-L-mannose(2-)  (cytosol)
   Genes: WP_001747576.1 or SEAG_RS10730
   MetaNetX MNXR74752

13. myristoyl-lipoteichoic acid synthesis (n=24), linked, N-acetylglucosamine substituted (TECA5S140), EC 2.7.8.-
   Myristoyllipoteichoic acid (n=24), linked, unsubstituted + 24 UDP-N-acetyl-alpha-D-glucosamine(2-) <=> 24 proton + Myristoyllipoteichoic acid (n=24), linked, N-acetyl-D-glucosamine + 24 UDP  (cytosol)
   Genes: SEAG_RS19810
   MetaNetX MNXR67455

14. palmitoyl-lipoteichoic acid synthesis (n=24), linked, N-acetylglucosamine substituted (TECA5S160), EC 2.7.8.-
   Palmitoyllipoteichoic acid (n=24), linked, unsubstituted + 24 UDP-N-acetyl-alpha-D-glucosamine(2-) <=> 24 proton + Palmitoyllipoteichoic acid (n=24), linked, N-acetyl-D-glucosamine + 24 UDP  (cytosol)
   Genes: SEAG_RS19810
   MetaNetX MNXR67454

15. stearoyl-lipoteichoic acid synthesis (n=24), linked, N-acetylglucosamine substituted (TECA5S180), EC 2.7.8.-
   Stearoyllipoteichoic acid (n=24), linked, unsubstituted + 24 UDP-N-acetyl-alpha-D-glucosamine(2-) <=> 24 proton + Stearoyllipoteichoic acid (n=24), linked, N-acetyl-D-glucosamine + 24 UDP  (cytosol)
   Genes: SEAG_RS19810
   MetaNetX MNXR67456

16. anteisopentadecanoyl-lipoteichoic acid synthesis (n=24), linked, N-acetylglucosamine substituted (TECA5SAI15), EC 2.7.8.-
   Anteisopentadecanoyllipoteichoic acid (n=24), linked, unsubstituted + 24 UDP-N-acetyl-alpha-D-glucosamine(2-) <=> Anteisopentadecanoyllipoteichoic acid (n=24), linked, N-acetyl-D-glucosamine + 24 proton + 24 UDP  (cytosol)
   Genes: SEAG_RS19810
   MetaNetX MNXR67461

17. anteisoheptadecanoyl-lipoteichoic acid synthesis (n=24), linked, N-acetylglucosamine substituted (TECA5SAI17), EC 2.7.8.-
   Anteisoheptadecanoyllipoteichoic acid (n=24), linked, unsubstituted + 24 UDP-N-acetyl-alpha-D-glucosamine(2-) <=> Anteisoheptadecanoyllipoteichoic acid (n=24), linked, N-acetyl-D-glucosamine + 24 proton + 24 UDP  (cytosol)
   Genes: SEAG_RS19810
   MetaNetX MNXR67458

18. isotetradecanoyl-lipoteichoic acid synthesis (n=24), linked, N-acetylglucosamine substituted (TECA5SI14), EC 2.7.8.-
   Isotetradecanoyllipoteichoic acid (n=24), linked, unsubstituted + 24 UDP-N-acetyl-alpha-D-glucosamine(2-) <=> 24 proton + Isotetradecanoyllipoteichoic acid (n=24), linked, N-acetyl-D-glucosamine + 24 UDP  (cytosol)
   Genes: SEAG_RS19810
   MetaNetX MNXR67459

19. isopentadecanoyl-lipoteichoic acid synthesis (n=24), linked, N-acetylglucosamine substituted (TECA5SI15), EC 2.7.8.-
   Isopentadecanoyllipoteichoic acid (n=24), linked, unsubstituted + 24 UDP-N-acetyl-alpha-D-glucosamine(2-) <=> 24 proton + Isopentadecanoyllipoteichoic acid (n=24), linked, N-acetyl-D-glucosamine + 24 UDP  (cytosol)
   Genes: SEAG_RS19810
   MetaNetX MNXR67460

20. isohexadecanoyl-lipoteichoic acid synthesis (n=24), linked, N-acetylglucosamine substituted (TECA5SI16), EC 2.7.8.-
   Isohexadecanoyllipoteichoic acid (n=24), linked, unsubstituted + 24 UDP-N-acetyl-alpha-D-glucosamine(2-) <=> 24 proton + Isohexadecanoyllipoteichoic acid (n=24), linked, N-acetyl-D-glucosamine + 24 UDP  (cytosol)
   Genes: SEAG_RS19810
   MetaNetX MNXR67462

21. isoheptadecanoyl-lipoteichoic acid synthesis (n=24), linked, N-acetylglucosamine substituted (TECA5SI17), EC 2.7.8.-
   Isoheptadecanoyllipoteichoic acid (n=24), linked, unsubstituted + 24 UDP-N-acetyl-alpha-D-glucosamine(2-) <=> 24 proton + Isoheptadecanoyllipoteichoic acid (n=24), linked, N-acetyl-D-glucosamine + 24 UDP  (cytosol)
   Genes: SEAG_RS19810
   MetaNetX MNXR67457

22. UDP-N-acetylenolpyruvoylglucosamine reductase (UAPGR), EC 1.1.1.158
   proton + Nicotinamide adenine dinucleotide phosphate - reduced + UDP-N-acetyl-3-O-(1-carboxyvinyl)-D-glucosamine => Nicotinamide adenine dinucleotide phosphate + UDP-N-acetylmuramate  (cytosol)
   Genes: SEAG_RS20895 or WP_000149799.1
   MetaNetX MNXR55988

23. UDP-N-acetylmuramoyl-L-alanine synthetase (UAMAS), EC 6.3.2.8
   L-alanine + ATP + UDP-N-acetylmuramate => ADP + proton + hydrogenphosphate + UDP-N-acetylmuramoyl-L-alanine  (cytosol)
   Genes: SEAG_RS00975 or (WP_000167226.1 or WP_000919206.1)
   MetaNetX MNXR55986

24. UDP-N-acetylmuramoyl-L-alanyl-D-glutamate synthetase (UAMAGS), EC 6.3.2.9
   ATP + D-Glutamate + UDP-N-acetylmuramoyl-L-alanine => ADP + proton + hydrogenphosphate + UDP-N-acetylmuramoyl-L-alanyl-D-glutamate  (cytosol)
   Genes: SEAG_RS00960
   MetaNetX MNXR5205

25. UDP-N-acetylmuramoyl-L-alanyl-D-glutamate:L-lysine ligase (AMAGLL)
   ATP + L-lysine + UDP-N-acetylmuramoyl-L-alanyl-D-glutamate <=> ADP + proton + hydrogenphosphate + UDP-N-acetylmuramoyl-L-alanyl-alpha-D-glutamyl-L-lysine  (cytosol)
   Genes: WP_006493293.1 or SEAG_RS15425

26. UDP-N-acetylmuramoyl-L-alanyl-D-glutamyl-meso-2,6-diaminopimelate synthetase (UAAGDS), EC 6.3.2.13
   meso-2,6-Diaminoheptanedioate + ATP + UDP-N-acetylmuramoyl-L-alanyl-D-glutamate => ADP + proton + hydrogenphosphate + UDP-N-acetylmuramoyl-L-alanyl-D-gamma-glutamyl-meso-2,6-diaminopimelate  (cytosol)
   Genes: SEAG_RS00945
   MetaNetX MNXR5186

27. UDP-N-acetylmuramoyl-L-alanyl-D-glutamyl-meso-2,6-diaminopimeloyl-D-alanyl-D-alanine synthetase (UGMDDS), EC 6.3.2.15
   D-Alanyl-D-alanine + ATP + UDP-N-acetylmuramoyl-L-alanyl-D-gamma-glutamyl-meso-2,6-diaminopimelate => ADP + proton + hydrogenphosphate + UDP-N-acetylmuramoyl-L-alanyl-D-glutamyl-meso-2,6-diaminopimeloyl-D-alanyl-D-alanine  (cytosol)
   MetaNetX MNXR5251

28. phospho-N-acetylmuramoyl-pentapeptide-transferase (meso-2,6-diaminopimelate) (PAPPT3), EC 2.7.8.13
   Undecaprenyl phosphate + UDP-N-acetylmuramoyl-L-alanyl-D-glutamyl-meso-2,6-diaminopimeloyl-D-alanyl-D-alanine => Undecaprenyl-diphospho-N-acetylmuramoyl-L-alanyl-D-glutamyl-meso-2,6-diaminopimeloyl-D-alanyl-D-alanine + UMP  (cytosol)
   Genes: SEAG_RS00955 or WP_000964138.1
   MetaNetX MNXR4101

29. UDP-N-acetylglucosamine-N-acetylmuramyl-(pentapeptide)pyrophosphoryl-undecaprenol N-acetylglucosamine transferase (UAGPT3), EC 2.4.1.227
   UDP-N-acetyl-alpha-D-glucosamine(2-) + Undecaprenyl-diphospho-N-acetylmuramoyl-L-alanyl-D-glutamyl-meso-2,6-diaminopimeloyl-D-alanyl-D-alanine => proton + Undecaprenyl-diphospho-N-acetylmuramoyl-(N-acetylglucosamine)-L-ala-D-glu-meso-2,6-diaminopimeloyl-D-ala-D-ala + UDP  (cytosol)
   Genes: WP_000016613.1 or SEAG_RS00970
   MetaNetX MNXR55985

30. glutamine synthetase (uaagmda) (GLNSP3), EC 6.3.1.2
   ATP + Ammonium + Undecaprenyl-diphospho-N-acetylmuramoyl-(N-acetylglucosamine)-L-ala-D-glu-meso-2,6-diaminopimeloyl-D-ala-D-ala => ADP + proton + hydrogenphosphate + Undecaprenyl-diphospho-N-acetylmuramoyl-(N-acetylglucosamine)-L-alanyl-D-glutaminyl-meso-2,6-diaminopimeloyl-D-alanyl-D-alanine  (cytosol)
   Genes: SEAG_RS20250
   MetaNetX MNXR83021

31. Peptidoglycan subunit synthesis (PEPGLY)
   Peptidoglycan polymer (n-1 subunits) + proton + Undecaprenyl-diphospho-N-acetylmuramoyl-(N-acetylglucosamine)-L-ala-D-glu-meso-2,6-diaminopimeloyl-D-ala-D-ala => Peptidoglycan polymer (n subunits) + Carbon dioxide + Undecaprenyl diphosphate  (cytosol)
   Genes: SEAG_RS17655 or SEAG_RS01325
   MetaNetX MNXR67415

32. undecaprenyl-diphosphatase (UDCPDP), EC 3.6.1.27
   Water + Undecaprenyl diphosphate => proton + hydrogenphosphate + Undecaprenyl phosphate  (cytosol)
   Genes: WP_001747665.1 or WP_001281933.1 or SEAG_RS16225
   MetaNetX MNXR55989

33. UDP-N-acetylglucosamine:undecaprenylphosphate N-acetylglucosamine -1-phosphate transferase (ACGAMT), EC 2.7.8.33
   UDP-N-acetyl-alpha-D-glucosamine(2-) + Undecaprenyl phosphate => UMP + Undecaprenyl diphospho N-acetyl-glucosamine  (cytosol)
   Genes: SEAG_RS19810
   MetaNetX MNXR81467

34. phospho-N-acetylmuramoyl-pentapeptide-transferase (gamma-glutamate) (PAPPT2), EC 2.7.8.13
   UDP-N-acetylmuramoyl-L-alanyl-gamma-D-glutamyl-L-lysyl-D-alanyl-D-alanine + Undecaprenyl phosphate => Undecaprenyl-diphospho-N-acetylmuramoyl-L-alanyl-gamma-D-glutamyl-L-lysyl-D-alanyl-D-alanine + UMP  (cytosol)
   Genes: WP_000964138.1 or SEAG_RS00955
   MetaNetX MNXR55822

35. UDP-N-acetylglucosamine-N-acetylmuramyl-(pentapeptide)pyrophosphoryl-undecaprenol N-acetylglucosamine transferase (UAGPT2), EC 2.4.1.227
   Undecaprenyl-diphospho-N-acetylmuramoyl-L-alanyl-gamma-D-glutamyl-L-lysyl-D-alanyl-D-alanine + UDP-N-acetyl-alpha-D-glucosamine(2-) => proton + Undecaprenyl-diphospho-N-acetylmuramoyl-(N-acetylglucosamine)-L-alanyl-gamma-D-glutamyl-L-lysyl-D-alanyl-D-alanine + UDP  (cytosol)
   Genes: SEAG_RS00970 or WP_000016613.1
   MetaNetX MNXR55984

36. glutamine synthetase (uaaGgla) (GLNSP2), EC 6.3.1.2
   ATP + Ammonium + Undecaprenyl-diphospho-N-acetylmuramoyl-(N-acetylglucosamine)-L-alanyl-gamma-D-glutamyl-L-lysyl-D-alanyl-D-alanine => ADP + proton + hydrogenphosphate + Undecaprenyl-diphospho-N-acetylmuramoyl-(N-acetylglucosamine)-L-alanyl-D-isoglutaminyl-L-lysyl-D-alanyl-D-alanine  (cytosol)
   Genes: SEAG_RS20250
   MetaNetX MNXR83020

37. Undecaprenyl diphosphate synthase (UDCPDPS), EC 2.5.1.31
   Farnesyl diphosphate + 8 Isopentenyl diphosphate => 8 Diphosphate + Undecaprenyl diphosphate  (cytosol)
   Genes: SEAG_RS01485
   MetaNetX MNXR55990

38. URFGTT, EC 2.1.1.-
   2-Octaprenyl-6-methoxy-1,4-benzoquinone + S-Adenosyl-L-methionine => 2-Octaprenyl-3-methyl-6-methoxy-1,4-benzoquinone + S-Adenosyl-L-homocysteine + proton  (cytosol)
   Genes: 454166.8.4080_13.peg
   MetaNetX MNXR56039

Genes: SEAG_RS19810, WP_006493293.1, SEAG_RS15425, WP_000964138.1, SEAG_RS00955, WP_000769990.1, SEAG_RS12570, SEAG_RS12565, WP_000372344.1, WP_000423763.1, SEAG_RS09485, SEAG_RS10385, SEAG_RS17570, 454166.8.3977_5_4.peg, SEAG_RS20250, SEAG_RS21400, WP_001272784.1, SEAG_RS09685, SEAG_RS16235, SEAG_RS17655, SEAG_RS01325, 454166.8.3387_3.peg, SEAG_RS19840, SEAG_RS19845, WP_001747576.1, SEAG_RS10730, SEAG_RS00945, SEAG_RS00970, WP_000016613.1, SEAG_RS00960, SEAG_RS00975, WP_000167226.1, WP_000919206.1, SEAG_RS20895, WP_000149799.1, WP_001747665.1, WP_001281933.1, SEAG_RS16225, SEAG_RS01485, 454166.8.4080_13.peg